One subsystem of SRR9222483.asm1 (Gibbons-Lab/2021_microbiome_course_data), a genome-scale metabolic model of an organism or community that the file does not name: 3 reactions and 2 genes.
The model file names no subsystems; reactions are grouped by the subsystem or pathway that their identifiers have in BiGG, VMH, KEGG or MetaCyc, so a group may be only a fragment of its pathway.

- D-Glucose 6-phosphate => 1D-myo-Inositol 1-phosphate in the cytosol. Myo Inositol 1 phosphate synthase (EC 5.5.1.4), encoded by k141_90_7. MetaNetX MNXR101571.
- D-Glucose 6-phosphate <=> 1D-myo-Inositol 3-phosphate in the cytosol. 1D-myo-inositol-3-phosphate lyase (isomerizing) (EC 5.5.1.4), encoded by k141_90_7. Rhea 10716, 10717; KEGG R07324; MetaNetX MNXR101575.
- H2O + 1D-myo-Inositol 3-phosphate => Myo-Inositol + Phosphate in the cytosol. 1D-myo-Inositol 3-phosphate phosphohydrolase (EC 3.1.3.25), encoded by k141_46_22. Rhea 30739, 30740; KEGG R01187; MetaNetX MNXR101574.

Genes: k141_90_7, k141_46_22

Subsystem: Inositol phosphate metabolism